A KEGG organism pathway
Organism: Mycobacterium malmoense (Prokaryotes > Bacteria > Actinomycetota > Mycobacterium) (part 2 of 8)
The steps and any description are KEGG's general ones. This genome's genes are matched to them by orthology.

[Reaction sequence 6]
10. (S)-3-Methyl-2-oxopentanoic acid <=> L-Isoleucine. L-Isoleucine + 2-Oxoglutarate <=> (S)-3-Methyl-2-oxopentanoic acid + L-Glutamate (R02199, EC 2.6.1.42). Catalysed by branched-chain amino acid aminotransferase: K3U93_14635.

[Reaction sequence 7]
1. alpha-D-Glucose <=> alpha-D-Glucose 6-phosphate. ATP + alpha-D-Glucose <=> ADP + alpha-D-Glucose 6-phosphate (R01786, EC 2.7.1.2). Catalysed by glucokinase: K3U93_04115. Alternatively: Polyphosphate + alpha-D-Glucose <=> Polyphosphate + alpha-D-Glucose 6-phosphate (R02189, EC 2.7.1.63). Catalysed by polyphosphate glucokinase: K3U93_08945.
2. alpha-D-Glucose 6-phosphate <=> D-Fructose 6-phosphate. Reaction R13199 (pgi), as in step 9 of reaction sequence 5.
3. D-Fructose 6-phosphate <=> D-Fructose 1,6-bisphosphate. ATP + D-Fructose 6-phosphate <=> ADP + D-Fructose 1,6-bisphosphate (R00756, EC 2.7.1.11). Catalysed by 6-phosphofructokinase 2: K3U93_06505; ATP-dependent phosphofructokinase / diphosphate-dependent phosphofructokinase: K3U93_07515.
4. D-Fructose 1,6-bisphosphate <=> Glycerone phosphate + D-Glyceraldehyde 3-phosphate (R01068, EC 4.1.2.13). Catalysed by fructose-bisphosphate aldolase, class I: K3U93_00595; fructose-bisphosphate aldolase, class II: fbaA (K3U93_02830).
5. Glycerone phosphate <=> D-Glyceraldehyde 3-phosphate. D-Glyceraldehyde 3-phosphate <=> Glycerone phosphate (R01015, EC 5.3.1.1). Catalysed by triosephosphate isomerase (TIM): tpiA (K3U93_10215).
6. D-Glyceraldehyde 3-phosphate <=> 3-Phospho-D-glyceroyl phosphate. D-Glyceraldehyde 3-phosphate + Orthophosphate + NAD+ <=> 3-Phospho-D-glyceroyl phosphate + NADH + H+ (R01061, EC 1.2.1.12). Catalysed by glyceraldehyde 3-phosphate dehydrogenase (phosphorylating): gap (K3U93_06380), gap (K3U93_10205).
7. 3-Phospho-D-glyceroyl phosphate <=> 3-Phospho-D-glycerate. ATP + 3-Phospho-D-glycerate <=> ADP + 3-Phospho-D-glyceroyl phosphate (R01512, EC 2.7.2.3). Catalysed by phosphoglycerate kinase: K3U93_10210.
8. 3-Phospho-D-glycerate <=> 2-Phospho-D-glycerate. 2-Phospho-D-glycerate <=> 3-Phospho-D-glycerate (R01518, EC 5.4.2.11). Catalysed by 2,3-bisphosphoglycerate-dependent phosphoglycerate mutase: K3U93_20950.
9. 2-Phospho-D-glycerate <=> Phosphoenolpyruvate. 2-Phospho-D-glycerate <=> Phosphoenolpyruvate + H2O (R00658, EC 4.2.1.11). Catalysed by enolase 1/2/3: eno (K3U93_00615), K3U93_07165, eno (K3U93_19350).
10. Phosphoenolpyruvate <=> Pyruvate. ATP + Pyruvate <=> ADP + Phosphoenolpyruvate (R00200, EC 2.7.1.40). Catalysed by pyruvate kinase: pyk (K3U93_11110).

[Reaction sequence 8]
1. 5-Phospho-alpha-D-ribose 1-diphosphate <=> 1-(5-Phospho-D-ribosyl)-ATP. 1-(5-Phospho-D-ribosyl)-ATP + Diphosphate <=> ATP + 5-Phospho-alpha-D-ribose 1-diphosphate (R01071, EC 2.4.2.17). Catalysed by ATP phosphoribosyltransferase: hisG (K3U93_13960).
2. 1-(5-Phospho-D-ribosyl)-ATP <=> Phosphoribosyl-AMP. 1-(5-Phospho-D-ribosyl)-ATP + H2O <=> Phosphoribosyl-AMP + Diphosphate (R04035, EC 3.6.1.31). Catalysed by phosphoribosyl-ATP pyrophosphohydrolase: K3U93_13965.
3. Phosphoribosyl-AMP <=> 5-(5-Phospho-D-ribosylaminoformimino)-1-(5-phosphoribosyl)-imidazole-4-carboxamide. Phosphoribosyl-AMP + H2O <=> 5-(5-Phospho-D-ribosylaminoformimino)-1-(5-phosphoribosyl)-imidazole-4-carboxamide (R04037, EC 3.5.4.19). Catalysed by phosphoribosyl-AMP cyclohydrolase: hisI (K3U93_11050).
4. 5-(5-Phospho-D-ribosylaminoformimino)-1-(5-phosphoribosyl)-imidazole-4-carboxamide <=> N-(5'-Phospho-D-1'-ribulosylformimino)-5-amino-1-(5''-phospho-D-ribosyl)-4-imidazolecarboxamide (R04640, EC 5.3.1.16). Catalysed by phosphoribosyl isomerase A: priA (K3U93_11035).
5. N-(5'-Phospho-D-1'-ribulosylformimino)-5-amino-1-(5''-phospho-D-ribosyl)-4-imidazolecarboxamide <=> D-erythro-1-(Imidazol-4-yl)glycerol 3-phosphate. N-(5'-Phospho-D-1'-ribulosylformimino)-5-amino-1-(5''-phospho-D-ribosyl)-4-imidazolecarboxamide + L-Glutamine <=> D-erythro-1-(Imidazol-4-yl)glycerol 3-phosphate + 1-(5'-Phosphoribosyl)-5-amino-4-imidazolecarboxamide + L-Glutamate (R04558, EC 4.3.2.10). Catalysed by imidazole glycerol-phosphate synthase subunit HisF: hisF (K3U93_11045); imidazole glycerol-phosphate synthase subunit HisH: hisH (K3U93_11030).
6. D-erythro-1-(Imidazol-4-yl)glycerol 3-phosphate <=> 3-(Imidazol-4-yl)-2-oxopropyl phosphate. D-erythro-1-(Imidazol-4-yl)glycerol 3-phosphate <=> 3-(Imidazol-4-yl)-2-oxopropyl phosphate + H2O (R03457, EC 4.2.1.19). Catalysed by imidazoleglycerol-phosphate dehydratase: hisB (K3U93_11025).
7. 3-(Imidazol-4-yl)-2-oxopropyl phosphate <=> L-Histidinol phosphate. L-Histidinol phosphate + 2-Oxoglutarate <=> 3-(Imidazol-4-yl)-2-oxopropyl phosphate + L-Glutamate (R03243, EC 2.6.1.9). Catalysed by histidinol-phosphate aminotransferase: K3U93_04605, K3U93_11020, cobC (K3U93_14795), K3U93_23945.
8. L-Histidinol phosphate <=> L-Histidinol. L-Histidinol phosphate + H2O <=> L-Histidinol + Orthophosphate (R03013, EC 3.1.3.15). Catalysed by histidinol-phosphatase: hisN (K3U93_06940).
9. L-Histidinol <=> L-Histidinal. L-Histidinol + NAD+ <=> L-Histidinal + NADH + H+ (R03012, EC 1.1.1.23). Catalysed by histidinol dehydrogenase: hisD (K3U93_11015).
10. L-Histidinal <=> L-Histidine. L-Histidinal + H2O + NAD+ <=> L-Histidine + NADH + H+ (R01163, EC 1.1.1.23). Catalysed by histidinol dehydrogenase: hisD.

[Reaction sequence 9]
1. L-Aspartate <=> 4-Phospho-L-aspartate. ATP + L-Aspartate <=> ADP + 4-Phospho-L-aspartate (R00480, EC 2.7.2.4). Catalysed by aspartate kinase: K3U93_23465.
2. 4-Phospho-L-aspartate <=> L-Aspartate 4-semialdehyde. L-Aspartate 4-semialdehyde + Orthophosphate + NADP+ <=> 4-Phospho-L-aspartate + NADPH + H+ (R02291, EC 1.2.1.11). Catalysed by aspartate-semialdehyde dehydrogenase: K3U93_23460.
3. L-Aspartate 4-semialdehyde <=> (2S,4S)-4-Hydroxy-2,3,4,5-tetrahydrodipicolinate. L-Aspartate 4-semialdehyde + Pyruvate <=> (2S,4S)-4-Hydroxy-2,3,4,5-tetrahydrodipicolinate + H2O (R10147, EC 4.3.3.7). Catalysed by 4-hydroxy-tetrahydrodipicolinate synthase: dapA (K3U93_08700), K3U93_09675, K3U93_17185.
4. (2S,4S)-4-Hydroxy-2,3,4,5-tetrahydrodipicolinate <=> 2,3,4,5-Tetrahydrodipicolinate. 2,3,4,5-Tetrahydrodipicolinate + NAD+ + H2O <=> (2S,4S)-4-Hydroxy-2,3,4,5-tetrahydrodipicolinate + NADH + H+ (R04198, EC 1.17.1.8). Catalysed by 4-hydroxy-tetrahydrodipicolinate reductase: K3U93_08575, dapB (K3U93_08600). Alternatively: 2,3,4,5-Tetrahydrodipicolinate + NADP+ + H2O <=> (2S,4S)-4-Hydroxy-2,3,4,5-tetrahydrodipicolinate + NADPH + H+ (R04199, EC 1.17.1.8). Catalysed by 4-hydroxy-tetrahydrodipicolinate reductase: K3U93_08575, dapB.
5. 2,3,4,5-Tetrahydrodipicolinate <=> N-Succinyl-2-L-amino-6-oxoheptanedioate. Succinyl-CoA + 2,3,4,5-Tetrahydrodipicolinate + H2O <=> CoA + N-Succinyl-2-L-amino-6-oxoheptanedioate (R04365, EC 2.3.1.117). Catalysed by 2,3,4,5-tetrahydropyridine-2,6-dicarboxylate N-succinyltransferase: dapD (K3U93_18205).
6. N-Succinyl-2-L-amino-6-oxoheptanedioate <=> N-Succinyl-LL-2,6-diaminoheptanedioate. N-Succinyl-LL-2,6-diaminoheptanedioate + 2-Oxoglutarate <=> N-Succinyl-2-L-amino-6-oxoheptanedioate + L-Glutamate (R04475, EC 2.6.1.17). Catalysed by acetylornithine/N-succinyldiaminopimelate aminotransferase: K3U93_11380; N-succinyldiaminopimelate aminotransferase: K3U93_03820.
7. N-Succinyl-LL-2,6-diaminoheptanedioate <=> LL-2,6-Diaminoheptanedioate. N-Succinyl-LL-2,6-diaminoheptanedioate + H2O <=> Succinate + LL-2,6-Diaminoheptanedioate (R02734, EC 3.5.1.18). Catalysed by succinyl-diaminopimelate desuccinylase: dapE (K3U93_18200).
8. LL-2,6-Diaminoheptanedioate <=> meso-2,6-Diaminoheptanedioate (R02735, EC 5.1.1.7). Catalysed by diaminopimelate epimerase: dapF (K3U93_08835).
9. meso-2,6-Diaminoheptanedioate <=> L-Lysine. meso-2,6-Diaminoheptanedioate <=> L-Lysine + CO2 (R00451, EC 4.1.1.20). Catalysed by diaminopimelate decarboxylase: lysA (K3U93_17585), lysA (K3U93_19370).

[Reaction sequence 10 (genes listed for only part of it)]
1. L-Aspartate <=> 4-Phospho-L-aspartate. Reaction R00480 (K3U93_23465), as in step 1 of reaction sequence 9.
2. 4-Phospho-L-aspartate <=> L-Aspartate 4-semialdehyde. Reaction R02291 (K3U93_23460), as in step 2 of reaction sequence 9.
3. L-Aspartate 4-semialdehyde <=> L-Homoserine. L-Homoserine + NAD+ <=> L-Aspartate 4-semialdehyde + NADH + H+ (R01773, EC 1.1.1.3). Catalysed by homoserine dehydrogenase: K3U93_17580. Alternatively: L-Homoserine + NADP+ <=> L-Aspartate 4-semialdehyde + NADPH + H+ (R01775, EC 1.1.1.3). Catalysed by homoserine dehydrogenase: K3U93_17580.
4. L-Homoserine <=> O-Succinyl-L-homoserine. Succinyl-CoA + L-Homoserine <=> CoA + O-Succinyl-L-homoserine (R01777, EC 2.3.1.46). Catalysed by homoserine O-acetyltransferase/O-succinyltransferase: K3U93_05090.
5. O-Succinyl-L-homoserine <=> L-Cystathionine. O-Succinyl-L-homoserine + L-Cysteine <=> L-Cystathionine + Succinate (R03260, EC 2.5.1.48). Catalysed by cystathionine gamma-synthase: K3U93_19125.
6. From the product of step 3: L-Homoserine <=> O-Phospho-L-homoserine. ATP + L-Homoserine <=> ADP + O-Phospho-L-homoserine (R01771, EC 2.7.1.39). Catalysed by homoserine kinase: thrB (K3U93_17570).
7. O-Phospho-L-homoserine <=> L-Cystathionine. Reaction R13363. No gene is listed for this step.
8. L-Cystathionine <=> L-Homocysteine. L-Cystathionine + H2O <=> L-Homocysteine + Ammonia + Pyruvate (R01286, EC 4.4.1.13). Catalysed by cysteine-S-conjugate beta-lyase: K3U93_15145.
9. L-Homocysteine <=> L-Methionine. 5-Methyltetrahydrofolate + L-Homocysteine <=> Tetrahydrofolate + L-Methionine (R00946, EC 2.1.1.13). Catalysed by 5-methyltetrahydrofolate--homocysteine methyltransferase: metH (K3U93_13975). Alternatively: 5-Methyltetrahydropteroyltri-L-glutamate + L-Homocysteine <=> Tetrahydropteroyltri-L-glutamate + L-Methionine (R04405, EC 2.1.1.14). Catalysed by 5-methyltetrahydropteroyltriglutamate--homocysteine methyltransferase: metE (K3U93_18795).

[Reaction sequence 11]
1. Cob(II)yrinate a,c diamide <=> Adenosyl cobyrinate a,c diamide. 2 ATP + 2 Cob(II)yrinate a,c diamide + [Reduced NADPH---hemoprotein reductase] <=> 2 Triphosphate + 2 Adenosyl cobyrinate a,c diamide + [Oxidized NADPH---hemoprotein reductase] (R12184, EC 2.5.1.17). Catalysed by cob(I)alamin adenosyltransferase: K3U93_17480; cob(I)alamin adenosyltransferase: cobO (K3U93_08395).
2. Adenosyl cobyrinate a,c diamide <=> Adenosyl cobyrinate hexaamide. Adenosyl cobyrinate a,c diamide + 4 L-Glutamine + 4 ATP + 4 H2O <=> Adenosyl cobyrinate hexaamide + 4 L-Glutamate + 4 Orthophosphate + 4 ADP (R05225, EC 6.3.5.10). Catalysed by adenosylcobyric acid synthase: K3U93_08215.
3. Adenosyl cobyrinate hexaamide <=> Adenosyl cobinamide. ATP + Adenosyl cobyrinate hexaamide + (R)-1-Aminopropan-2-ol <=> ADP + Orthophosphate + Adenosyl cobinamide (R07302, EC 6.3.1.10). Catalysed by adenosylcobinamide-phosphate synthase: K3U93_14820.
4. Adenosyl cobinamide <=> Adenosyl cobinamide phosphate. Adenosyl cobinamide + ATP <=> Adenosyl cobinamide phosphate + ADP (R05221, EC 2.7.1.156). Catalysed by adenosylcobinamide kinase / adenosylcobinamide-phosphate guanylyltransferase: K3U93_14620. Alternatively: Adenosyl cobinamide + GTP <=> Adenosyl cobinamide phosphate + GDP (R06558, EC 2.7.1.156). Catalysed by adenosylcobinamide kinase / adenosylcobinamide-phosphate guanylyltransferase: K3U93_14620.
  Alternative to steps 3-4: Adenosyl cobyrinate hexaamide <=> Adenosyl cobinamide phosphate. Adenosyl cobyrinate hexaamide + D-1-Aminopropan-2-ol O-phosphate + ATP <=> Adenosyl cobinamide phosphate + ADP + Orthophosphate (R06529, EC 6.3.1.10). Catalysed by adenosylcobinamide-phosphate synthase: K3U93_14820.
5. Adenosyl cobinamide phosphate <=> Adenosine-GDP-cobinamide. Adenosyl cobinamide phosphate + GTP <=> Adenosine-GDP-cobinamide + Diphosphate (R05222, EC 2.7.7.62). Catalysed by adenosylcobinamide kinase / adenosylcobinamide-phosphate guanylyltransferase: K3U93_14620.
6. New starting compound: Dimethylbenzimidazole <=> N1-(5-Phospho-alpha-D-ribosyl)-5,6-dimethylbenzimidazole. Nicotinate D-ribonucleotide + Dimethylbenzimidazole <=> Nicotinate + N1-(5-Phospho-alpha-D-ribosyl)-5,6-dimethylbenzimidazole + H+ (R04148, EC 2.4.2.21). Catalysed by nicotinate-nucleotide--dimethylbenzimidazole phosphoribosyltransferase: cobT (K3U93_14625).
7. N1-(5-Phospho-alpha-D-ribosyl)-5,6-dimethylbenzimidazole <=> alpha-Ribazole. N1-(5-Phospho-alpha-D-ribosyl)-5,6-dimethylbenzimidazole + H2O <=> alpha-Ribazole + Orthophosphate (R04594, EC 3.1.3.73). Catalysed by ribonuclease H / adenosylcobalamin/alpha-ribazole phosphatase: K3U93_14780.
8. Adenosine-GDP-cobinamide + alpha-Ribazole <=> Cobamide coenzyme. Cobamide coenzyme + GMP <=> Adenosine-GDP-cobinamide + alpha-Ribazole (R05223, EC 2.7.8.26). Catalysed by adenosylcobinamide-GDP ribazoletransferase: K3U93_14630.

[Reaction sequence 12]
1. Oxaloacetate <=> Phosphoenolpyruvate. GTP + Oxaloacetate <=> GDP + Phosphoenolpyruvate + CO2 (R00431, EC 4.1.1.32). Catalysed by phosphoenolpyruvate carboxykinase (GTP): K3U93_01885. Alternatively: ITP + Oxaloacetate <=> IDP + Phosphoenolpyruvate + CO2 (R00726, EC 4.1.1.32). Catalysed by phosphoenolpyruvate carboxykinase (GTP): K3U93_01885.
2. Phosphoenolpyruvate <=> 2-Phospho-D-glycerate. Reaction R00658 (eno, K3U93_07165), as in step 9 of reaction sequence 7.
3. 2-Phospho-D-glycerate <=> 3-Phospho-D-glycerate. Reaction R01518 (K3U93_20950), as in step 8 of reaction sequence 7.
4. 3-Phospho-D-glycerate <=> 3-Phospho-D-glyceroyl phosphate. Reaction R01512 (K3U93_10210), as in step 7 of reaction sequence 7.
5. 3-Phospho-D-glyceroyl phosphate <=> D-Glyceraldehyde 3-phosphate. Reaction R01061 (gap), as in step 6 of reaction sequence 7.
6. D-Glyceraldehyde 3-phosphate <=> Glycerone phosphate. Reaction R01015 (tpiA), as in step 5 of reaction sequence 7.
7. Glycerone phosphate + D-Glyceraldehyde 3-phosphate <=> D-Fructose 1,6-bisphosphate. Reaction R01068 (K3U93_00595, fbaA), as in step 4 of reaction sequence 7.
8. D-Fructose 1,6-bisphosphate <=> D-Fructose 6-phosphate. D-Fructose 1,6-bisphosphate + H2O <=> D-Fructose 6-phosphate + Orthophosphate (R00762, EC 3.1.3.11). Catalysed by fructose-1,6-bisphosphatase II: glpX (K3U93_19035).

[Reaction sequence 13]
1. L-Glutamyl-tRNA(Glu) <=> (S)-4-Amino-5-oxopentanoate. L-Glutamyl-tRNA(Glu) + NADPH + H+ <=> (S)-4-Amino-5-oxopentanoate + tRNA(Glu) + NADP+ (R04109, EC 1.2.1.70). Catalysed by glutamyl-tRNA reductase: K3U93_20855.
2. (S)-4-Amino-5-oxopentanoate <=> 5-Aminolevulinate. 5-Aminolevulinate <=> (S)-4-Amino-5-oxopentanoate (R02272, EC 5.4.3.8). Catalysed by glutamate-1-semialdehyde 2,1-aminomutase: hemL (K3U93_20770).
3. 5-Aminolevulinate <=> Porphobilinogen. 2 5-Aminolevulinate <=> Porphobilinogen + 2 H2O (R00036, EC 4.2.1.24). Catalysed by porphobilinogen synthase: hemB (K3U93_20840).
4. Porphobilinogen <=> Hydroxymethylbilane. 4 Porphobilinogen + H2O <=> Hydroxymethylbilane + 4 Ammonia (R00084, EC 2.5.1.61). Catalysed by hydroxymethylbilane synthase: hemC (K3U93_20850).
5. Hydroxymethylbilane <=> Uroporphyrinogen III. Hydroxymethylbilane <=> Uroporphyrinogen III + H2O (R03165, EC 4.2.1.75). Catalysed by uroporphyrinogen-III synthase: K3U93_02300; uroporphyrinogen III methyltransferase / synthase: K3U93_20845.
6. Uroporphyrinogen III <=> Coproporphyrinogen III. Uroporphyrinogen III <=> Coproporphyrinogen III + 4 CO2 (R03197, EC 4.1.1.37). Catalysed by uroporphyrinogen decarboxylase: hemE (K3U93_09045).
7. Coproporphyrinogen III <=> Coproporphyrin III. Coproporphyrinogen III + 3 Oxygen <=> Coproporphyrin III + 3 Hydrogen peroxide (R04178, EC 1.3.3.15). Catalysed by protoporphyrinogen/coproporphyrinogen III oxidase: K3U93_09050.
8. Coproporphyrin III <=> Fe-coproporphyrin III. Fe-coproporphyrin III + 2 H+ <=> Coproporphyrin III + Fe2+ (R11329, EC 4.99.1.9). Catalysed by protoporphyrin/coproporphyrin ferrochelatase: K3U93_10440.
9. Fe-coproporphyrin III <=> Heme. Fe-coproporphyrin III + 2 Hydrogen peroxide <=> Heme + 2 CO2 + 4 H2O (R11522, EC 1.3.98.5). Catalysed by hydrogen peroxide-dependent heme synthase: K3U93_09055.

[Reaction sequence 14]
1. ADP <=> dADP. dADP + Thioredoxin disulfide + H2O <=> Thioredoxin + ADP (R02017, EC 1.17.4.1). Catalysed by ribonucleoside-diphosphate reductase alpha chain: nrdE (K3U93_07315); ribonucleoside-diphosphate reductase beta chain: nrdF (K3U93_07340), nrdF (K3U93_22615).
2. dADP <=> dATP. ATP + dADP <=> ADP + dATP (R01137, EC 2.7.4.6). Catalysed by nucleoside-diphosphate kinase: ndk (K3U93_16160).
3. New starting compound: GDP <=> dGDP. dGDP + Thioredoxin disulfide + H2O <=> GDP + Thioredoxin (R02019, EC 1.17.4.1). Catalysed by ribonucleoside-diphosphate reductase alpha chain: nrdE; ribonucleoside-diphosphate reductase beta chain: nrdF.
4. dGDP <=> dGTP. ATP + dGDP <=> ADP + dGTP (R01857, EC 2.7.4.6). Catalysed by nucleoside-diphosphate kinase: ndk.
5. New starting compound: CDP <=> dCDP. dCDP + Thioredoxin disulfide + H2O <=> Thioredoxin + CDP (R02024, EC 1.17.4.1). Catalysed by ribonucleoside-diphosphate reductase alpha chain: nrdE; ribonucleoside-diphosphate reductase beta chain: nrdF.
6. dCDP <=> dCTP. ATP + dCDP <=> ADP + dCTP (R02326, EC 2.7.4.6). Catalysed by nucleoside-diphosphate kinase: ndk.
7. New starting compound: UDP <=> dUDP. dUDP + Thioredoxin disulfide + H2O <=> Thioredoxin + UDP (R02018, EC 1.17.4.1). Catalysed by ribonucleoside-diphosphate reductase alpha chain: nrdE; ribonucleoside-diphosphate reductase beta chain: nrdF.
8. dUDP <=> dUTP. ATP + dUDP <=> ADP + dUTP (R02331, EC 2.7.4.6). Catalysed by nucleoside-diphosphate kinase: ndk.

[Reaction sequence 15]
1. L-Glutamyl-tRNA(Glu) <=> (S)-4-Amino-5-oxopentanoate. Reaction R04109 (K3U93_20855), as in step 1 of reaction sequence 13.
2. (S)-4-Amino-5-oxopentanoate <=> 5-Aminolevulinate. Reaction R02272 (hemL), as in step 2 of reaction sequence 13.
3. 5-Aminolevulinate <=> Porphobilinogen. Reaction R00036 (hemB), as in step 3 of reaction sequence 13.
4. Porphobilinogen <=> Hydroxymethylbilane. Reaction R00084 (hemC), as in step 4 of reaction sequence 13.
5. Hydroxymethylbilane <=> Uroporphyrinogen III. Reaction R03165 (K3U93_02300, K3U93_20845), as in step 5 of reaction sequence 13.
6. Uroporphyrinogen III <=> Precorrin 2. 2 S-Adenosyl-L-methionine + Uroporphyrinogen III <=> 2 S-Adenosyl-L-homocysteine + Precorrin 2 (R03194, EC 2.1.1.107). Catalysed by uroporphyrin-III C-methyltransferase / precorrin-2 dehydrogenase / sirohydrochlorin ferrochelatase: cobA (K3U93_08405); uroporphyrinogen III methyltransferase / synthase: K3U93_20845.
7. Precorrin 2 <=> Sirohydrochlorin. Precorrin 2 + NAD+ <=> Sirohydrochlorin + NADH + H+ (R03947, EC 1.3.1.76). Catalysed by uroporphyrin-III C-methyltransferase / precorrin-2 dehydrogenase / sirohydrochlorin ferrochelatase: cobA.
8. Sirohydrochlorin <=> Siroheme. Siroheme + 2 H+ <=> Fe2+ + Sirohydrochlorin (R02864, EC 4.99.1.4). Catalysed by uroporphyrin-III C-methyltransferase / precorrin-2 dehydrogenase / sirohydrochlorin ferrochelatase: cobA.

[Reaction sequence 16 (genes listed for only part of it)]
1. trans-Cinnamate <=> cis-3-(3-Carboxyethenyl)-3,5-cyclohexadiene-1,2-diol. trans-Cinnamate + Oxygen + NADH + H+ <=> cis-3-(3-Carboxyethenyl)-3,5-cyclohexadiene-1,2-diol + NAD+ (R06783, EC 1.14.12.19). Catalysed by 3-phenylpropionate/trans-cinnamate dioxygenase ferredoxin reductase component: K3U93_06595, K3U93_12695.
2. cis-3-(3-Carboxyethenyl)-3,5-cyclohexadiene-1,2-diol <=> trans-2,3-Dihydroxycinnamate. Reaction R06785. No gene is listed for this step.
3. From the substrate of step 1: trans-Cinnamate <=> trans-3-Hydroxycinnamate. Reaction R06781. No gene is listed for this step.
4. trans-3-Hydroxycinnamate <=> trans-2,3-Dihydroxycinnamate. trans-3-Hydroxycinnamate + Oxygen + NADH + H+ <=> trans-2,3-Dihydroxycinnamate + H2O + NAD+ (R06787, EC 1.14.13.127). Catalysed by 3-(3-hydroxy-phenyl)propionate hydroxylase: K3U93_21215.
5. trans-2,3-Dihydroxycinnamate <=> 2-Hydroxy-6-ketononatrienedioate. trans-2,3-Dihydroxycinnamate + Oxygen <=> 2-Hydroxy-6-ketononatrienedioate (R06788, EC 1.13.11.16). Catalysed by 2,3-dihydroxyphenylpropionate 1,2-dioxygenase: K3U93_21210.
6. 2-Hydroxy-6-ketononatrienedioate <=> 2-Hydroxy-2,4-pentadienoate. 2-Hydroxy-6-ketononatrienedioate + H2O <=> 2-Hydroxy-2,4-pentadienoate + Fumarate (R06789, EC 3.7.1.14). Catalysed by 2-hydroxy-6-oxonona-2,4-dienedioate hydrolase: K3U93_03580, K3U93_21220.
7. 2-Hydroxy-2,4-pentadienoate <=> 4-Hydroxy-2-oxopentanoate. 2-Hydroxy-2,4-pentadienoate + H2O <=> 4-Hydroxy-2-oxopentanoate (R02601, EC 4.2.1.80). Catalysed by 2-keto-4-pentenoate hydratase: K3U93_22480.
8. 4-Hydroxy-2-oxopentanoate <=> Acetaldehyde. Acetaldehyde + Pyruvate <=> 4-Hydroxy-2-oxopentanoate (R00750, EC 4.1.3.39). Catalysed by 4-hydroxy 2-oxovalerate aldolase: dmpG (K3U93_22470).
9. Acetaldehyde <=> Acetyl-CoA. Acetaldehyde + CoA + NAD+ <=> Acetyl-CoA + NADH + H+ (R00228, EC 1.2.1.10). Catalysed by acetaldehyde dehydrogenase: K3U93_22475.

[Reaction sequence 17]
1. UDP <=> dUDP. Reaction R02018 (nrdE, nrdF), as in step 7 of reaction sequence 14.
2. dUDP <=> dUTP. Reaction R02331 (ndk), as in step 8 of reaction sequence 14.
3. dUTP <=> dUMP. dUTP + H2O <=> dUMP + Diphosphate (R02100, EC 3.6.1.23). Catalysed by dUTP diphosphatase: dut (K3U93_08970).
4. dUMP <=> dTMP. dUMP + 5,10-Methylenetetrahydrofolate <=> Dihydrofolate + dTMP (R02101, EC 2.1.1.45). Catalysed by thymidylate synthase: K3U93_08665. Alternatively: 5,10-Methylenetetrahydrofolate + dUMP + NADPH + H+ <=> Tetrahydrofolate + dTMP + NADP+ (R06613, EC 2.1.1.148). Catalysed by thymidylate synthase (FAD): thyX (K3U93_08695).
5. dTMP <=> dTDP. ATP + dTMP <=> ADP + dTDP (R02094, EC 2.7.4.9). Catalysed by dTMP kinase: K3U93_05865.
6. dTDP <=> dTTP. ATP + dTDP <=> ADP + dTTP (R02093, EC 2.7.4.6). Catalysed by nucleoside-diphosphate kinase: ndk.

[Reaction sequence 18]
1. D-Fructose 6-phosphate <=> D-Glucosamine 6-phosphate. L-Glutamine + D-Fructose 6-phosphate <=> L-Glutamate + D-Glucosamine 6-phosphate (R00768, EC 2.6.1.16). Catalysed by glutamine---fructose-6-phosphate transaminase (isomerizing): glmS (K3U93_04785).
2. D-Glucosamine 6-phosphate <=> alpha-D-Glucosamine 1-phosphate. alpha-D-Glucosamine 1-phosphate <=> D-Glucosamine 6-phosphate (R02060, EC 5.4.2.10). Catalysed by phosphoglucosamine mutase: glmM (K3U93_04755).
3. alpha-D-Glucosamine 1-phosphate <=> N-Acetyl-alpha-D-glucosamine 1-phosphate. Acetyl-CoA + alpha-D-Glucosamine 1-phosphate <=> CoA + N-Acetyl-alpha-D-glucosamine 1-phosphate (R05332, EC 2.3.1.157). Catalysed by bifunctional UDP-N-acetylglucosamine pyrophosphorylase / glucosamine-1-phosphate N-acetyltransferase: glmU (K3U93_19385).
4. N-Acetyl-alpha-D-glucosamine 1-phosphate <=> UDP-N-acetyl-alpha-D-glucosamine. UTP + N-Acetyl-alpha-D-glucosamine 1-phosphate <=> Diphosphate + UDP-N-acetyl-alpha-D-glucosamine (R00416, EC 2.7.7.23). Catalysed by bifunctional UDP-N-acetylglucosamine pyrophosphorylase / glucosamine-1-phosphate N-acetyltransferase: glmU.
5. UDP-N-acetyl-alpha-D-glucosamine <=> UDP-N-acetyl-3-(1-carboxyvinyl)-D-glucosamine. Phosphoenolpyruvate + UDP-N-acetyl-alpha-D-glucosamine <=> UDP-N-acetyl-3-(1-carboxyvinyl)-D-glucosamine + Orthophosphate (R00660, EC 2.5.1.7). Catalysed by UDP-N-acetylglucosamine 1-carboxyvinyltransferase: murA (K3U93_17475).
6. UDP-N-acetyl-3-(1-carboxyvinyl)-D-glucosamine <=> UDP-N-acetylmuramate. UDP-N-acetylmuramate + NAD+ <=> UDP-N-acetyl-3-(1-carboxyvinyl)-D-glucosamine + NADH + H+ (R03191, EC 1.3.1.98). Catalysed by UDP-N-acetylmuramate dehydrogenase: K3U93_20980. Alternatively: UDP-N-acetylmuramate + NADP+ <=> UDP-N-acetyl-3-(1-carboxyvinyl)-D-glucosamine + NADPH + H+ (R03192, EC 1.3.1.98). Catalysed by UDP-N-acetylmuramate dehydrogenase: K3U93_20980.

[Reaction sequence 19 (genes listed for only part of it)]
1. Oxaloacetate + Propanoyl-CoA <=> 2-Methylcitrate. 2-Methylcitrate + CoA <=> Propanoyl-CoA + Oxaloacetate + H2O (R00931, EC 2.3.3.5). Catalysed by 2-methylcitrate synthase: K3U93_23665.
2. 2-Methylcitrate <=> 2-Methyl-trans-aconitate. Reaction R11263. No gene is listed for this step.
3. 2-Methyl-trans-aconitate <=> (Z)-But-2-ene-1,2,3-tricarboxylate. Reaction R11264. No gene is listed for this step.
  Alternative to steps 2-3: 2-Methylcitrate <=> (Z)-But-2-ene-1,2,3-tricarboxylate. 2-Methylcitrate <=> (Z)-But-2-ene-1,2,3-tricarboxylate + H2O (R04424, EC 4.2.1.79). Catalysed by 2-methylcitrate dehydratase: K3U93_00995, K3U93_23655.
4. (Z)-But-2-ene-1,2,3-tricarboxylate <=> (2S,3R)-3-Hydroxybutane-1,2,3-tricarboxylate. Reaction R04425. No gene is listed for this step.
5. (2S,3R)-3-Hydroxybutane-1,2,3-tricarboxylate <=> Succinate. (2S,3R)-3-Hydroxybutane-1,2,3-tricarboxylate <=> Pyruvate + Succinate (R00409, EC 4.1.3.30). Catalysed by isocitrate/methylisocitrate lyase: aceA (K3U93_12990), aceA (K3U93_21050); methylisocitrate lyase: prpB (K3U93_23660).
6. Succinate <=> Fumarate. Reaction R02164 (K3U93_02255, sdhA, K3U93_02250, K3U93_05170, sdhC, K3U93_05180), as in step 8 of reaction sequence 3.
7. Fumarate <=> (S)-Malate. Reaction R01082 (K3U93_19040), as in step 9 of reaction sequence 3.
8. (S)-Malate <=> Oxaloacetate. Reaction R00342 (K3U93_18010), as in step 10 of reaction sequence 3. Alternatively: Reaction R00361 (mqo), as in step 10 of reaction sequence 3.

[Reaction sequence 20]
1. Acetyl-CoA + Oxaloacetate <=> Citrate. Reaction R00351 (K3U93_20185, K3U93_20195, K3U93_23665), as in step 1 of reaction sequence 3.
2. Citrate <=> cis-Aconitate. Reaction R01325 (K3U93_10390), as in step 2 of reaction sequence 3.
3. cis-Aconitate <=> Isocitrate. Reaction R01900 (K3U93_10390), as in step 2 of reaction sequence 3.
4. Isocitrate <=> Glyoxylate. Isocitrate <=> Succinate + Glyoxylate (R00479, EC 4.1.3.1). Catalysed by isocitrate/methylisocitrate lyase: aceA.
5. Acetyl-CoA + Glyoxylate <=> (S)-Malate. (S)-Malate + CoA <=> Acetyl-CoA + H2O + Glyoxylate (R00472, EC 2.3.3.9). Catalysed by malate synthase: K3U93_12490.
6. (S)-Malate <=> Oxaloacetate. Reaction R00342 (K3U93_18010), as in step 10 of reaction sequence 3.

[Reaction sequence 21]
1. Ammonia <=> L-Glutamine. ATP + L-Glutamate + Ammonia <=> ADP + Orthophosphate + L-Glutamine (R00253, EC 6.3.1.2). Catalysed by glutamine synthetase: K3U93_08225, K3U93_11720, K3U93_12790, glnA (K3U93_14690), glnA (K3U93_14710).
2. L-Glutamine <=> Carbamoyl phosphate. 2 ATP + L-Glutamine + HCO3- + H2O <=> 2 ADP + Orthophosphate + L-Glutamate + Carbamoyl phosphate (R00575, EC 6.3.5.5). Catalysed by carbamoyl-phosphate synthase large subunit: carB (K3U93_09955); carbamoyl-phosphate synthase small subunit: carA (K3U93_09950).
3. Carbamoyl phosphate <=> L-Citrulline. Carbamoyl phosphate + L-Ornithine <=> Orthophosphate + L-Citrulline (R01398, EC 2.1.3.3). Catalysed by ornithine carbamoyltransferase: argF (K3U93_11385).
4. L-Citrulline <=> N-(L-Arginino)succinate. ATP + L-Citrulline + L-Aspartate <=> AMP + Diphosphate + N-(L-Arginino)succinate (R01954, EC 6.3.4.5). Catalysed by argininosuccinate synthase: K3U93_11395.
5. N-(L-Arginino)succinate <=> L-Arginine. N-(L-Arginino)succinate <=> Fumarate + L-Arginine (R01086, EC 4.3.2.1). Catalysed by argininosuccinate lyase: argH (K3U93_11400).
6. L-Arginine <=> CO2 + Ammonia. L-Arginine + 2 H2O <=> L-Ornithine + CO2 + 2 Ammonia (R13308, EC 3.5.3.27). Catalysed by arginine dihydrolase: K3U93_15380.

[Reaction sequence 22]
1. Very-long-chain acyl-CoA <=> Very-long-chain alpha-carboxyacyl-CoA. ATP + Very-long-chain acyl-CoA + HCO3- <=> ADP + Orthophosphate + Very-long-chain alpha-carboxyacyl-CoA (R13256, EC 6.4.1.-). Catalysed by acetyl-CoA/propionyl-CoA/long-chain acyl-CoA carboxylase, biotin carboxylase, biotin carboxyl carrier protein: K3U93_05465; long-chain acyl-CoA carboxylase carboxyl transferase subunit: K3U93_24105; propionyl-CoA/long-chain acyl-CoA carboxylase carboxyl transferase subunit: K3U93_05490; acyl-CoA carboxylase epsilon subunit: K3U93_05485.
2. New starting compound: Meromycolic acid <=> Meromycoloyl-[acp Pks13]. ATP + Meromycolic acid + Acyl-carrier protein <=> AMP + Diphosphate + Meromycoloyl-[acp Pks13] (R13274, EC 6.2.1.-). Catalysed by fatty acyl-AMP ligase FadD32: fadD32 (K3U93_24115).
3. Meromycoloyl-[acp Pks13] + Very-long-chain alpha-carboxyacyl-CoA + alpha,alpha-Trehalose <=> Trehalose mycolic-beta-ketoester. Meromycoloyl-[acp] + Very-long-chain alpha-carboxyacyl-CoA + alpha,alpha-Trehalose <=> Trehalose mycolic-beta-ketoester + CoA + CO2 + Acyl-carrier protein (R13275). Catalysed by polyketide synthase 13: K3U93_24110.
4. Trehalose mycolic-beta-ketoester <=> Trehalose monomycolate. Trehalose monomycolate + NADP+ <=> Trehalose mycolic-beta-ketoester + NADPH + H+ (R13276). Catalysed by mycolic acid reductase: K3U93_16670.
5. Trehalose monomycolate <=> Trehalose dimycolate. 2 Trehalose monomycolate <=> alpha,alpha-Trehalose + Trehalose dimycolate (R13277, EC 2.3.1.122). Catalysed by diacylglycerol O-acyltransferase / trehalose O-mycolyltransferase / mycolyltransferase Ag85: K3U93_01265, K3U93_12835, K3U93_24130.
6. From the product of step 4: Trehalose monomycolate <=> mAGP. Trehalose monomycolate + AGP <=> alpha,alpha-Trehalose + mAGP (R13278, EC 2.3.1.-). Catalysed by diacylglycerol O-acyltransferase / trehalose O-mycolyltransferase / mycolyltransferase Ag85: K3U93_01265, K3U93_12835, K3U93_24130.
7. From the product of step 4: Trehalose monomycolate + D-Glucose <=> Glucose monomycolate. Trehalose monomycolate + D-Glucose <=> alpha,alpha-Trehalose + Glucose monomycolate (R13280, EC 2.3.1.-). Catalysed by diacylglycerol O-acyltransferase / trehalose O-mycolyltransferase / mycolyltransferase Ag85: K3U93_01265, K3U93_12835, K3U93_24130.

[Reaction sequence 23]
1. L-Glutamate <=> N-Acetyl-L-glutamate. Acetyl-CoA + L-Glutamate <=> CoA + N-Acetyl-L-glutamate (R00259, EC 2.3.1.1). Catalysed by amino-acid N-acetyltransferase: K3U93_08730; glutamate N-acetyltransferase / amino-acid N-acetyltransferase: argJ (K3U93_11370); N-acetylglutamate synthase: K3U93_03125.
2. N-Acetyl-L-glutamate <=> N-Acetyl-L-glutamate 5-phosphate. ATP + N-Acetyl-L-glutamate <=> ADP + N-Acetyl-L-glutamate 5-phosphate (R02649, EC 2.7.2.8). Catalysed by acetylglutamate kinase: argB (K3U93_11375).
3. N-Acetyl-L-glutamate 5-phosphate <=> N-Acetyl-L-glutamate 5-semialdehyde. N-Acetyl-L-glutamate 5-semialdehyde + Orthophosphate + NADP+ <=> N-Acetyl-L-glutamate 5-phosphate + NADPH + H+ (R03443, EC 1.2.1.38). Catalysed by N-acetyl-gamma-glutamyl-phosphate reductase: argC (K3U93_11365).

The pathway described above: Metabolic pathways - Mycobacterium malmoense
KEGG pathway mmam01100
